306537.10 (emmamglass/PATHGENN): Glycolysis / Gluconeogenesis
Organism: Corynebacterium jeikeium K411
28 reactions and 31 genes.
The model file names no subsystems; reactions are grouped by the subsystem or pathway that their identifiers have in BiGG, VMH, KEGG or MetaCyc, so a group may be only a fragment of its pathway.
Identifiers like cjk:jk0206 are KEGG genes, often of other species, which seem to stand in for this genome's matching genes.

- Salicin + Protein N-pros-phosphohistidine ⇌ Salicin-6P + Protein histidine in the cytosol. Protein-N(pai)-phosphohistidine:sugar N(pai)-phosphotransferase (EC 2.7.1.69), encoded by cjk:jk0206.
- Protein N-pros-phosphohistidine + ALPHA-D-GLUCOSE ⇌ Protein histidine + 6-O-phosphonato-alpha-D-glucopyranose in the cytosol. Protein-N(pai)-phosphohistidine:sugar N(pai)-phosphotransferase (EC 2.7.1.69), encoded by cjk:jk0206.
- Ursin + Protein N-pros-phosphohistidine ⇌ Arbutin-6P + Protein histidine in the cytosol. Protein-N(pai)-phosphohistidine:sugar N(pai)-phosphotransferase (EC 2.7.1.69), encoded by cjk:jk0206.
- ATP + ALPHA-D-GLUCOSE ⇌ ADP + H+ + 6-O-phosphonato-alpha-D-glucopyranose in the cytosol. ATP:alpha-D-glucose 6-phosphotransferase (EC 2.7.1.1, 2.7.1.2), encoded by cjk:jk0728.
- 6-O-phosphonato-alpha-D-glucopyranose ⇌ 6-O-phosphonato-beta-D-fructofuranose in the cytosol. RXN-6182 (EC 5.3.1.9), encoded by cjk:jk0449.
- ATP + 6-O-phosphonato-beta-D-fructofuranose ⇌ ADP + H+ + 1,6-di-O-phosphonato-beta-D-fructofuranose in the cytosol. 6-phosphofructokinase (EC 2.7.1.11), encoded by cjk:jk1308.
- 1,6-di-O-phosphonato-beta-D-fructofuranose ⇌ Glycerone-phosphate + Glyceraldehyde3-phosphate in the cytosol. 1,6-Diphosphofructose aldolase (EC 4.1.2.13), encoded by cjk:jk0216.
- Glyceraldehyde3-phosphate ⇌ Glycerone-phosphate in the cytosol. Triosephosphate Isomerase (EC 5.3.1.1), encoded by cjk:jk0999 or pdl:Pyrde_0049.
- NAD + Phosphate + Glyceraldehyde3-phosphate ⇌ NADH + H+ + 1,3-Bisphospho-D-glycerate in the cytosol. 3-phosphoglyceraldehyde dehydrogenase (EC 1.2.1.12, 1.2.1.59), encoded by cjk:jk0882 or cjk:jk1001.
- ATP + 3-Phosphoglycerate ⇌ 1,3-Bisphospho-D-glycerate + ADP in the cytosol. 3-PGK (EC 2.7.2.3), encoded by dsd:GD606_04755 or cjk:jk1000.
- H2O + 1,6-di-O-phosphonato-beta-D-fructofuranose ⇌ Phosphate + 6-O-phosphonato-beta-D-fructofuranose in the cytosol. D-fructose 1,6-diphosphatase (EC 3.1.3.11), encoded by cjk:jk1453.
- Ethanol + NAD ⇌ Acetaldehyde + NADH + H+ in the cytosol. ALCOHOL-DEHYDROG-RXN (EC 1.1.1.1, 1.1.1.71), encoded by cif:AL515_11345.
- H2O + NADP + Acetaldehyde ⇌ NADPH + Acetate + 2 H+ in the cytosol. Aldehyde Dehydrogenase, Putative / Antiquitin, Putative (EC 1.2.1.3, 1.2.1.4, 1.2.1.5), encoded by cjk:jk0202.
- Glucose-1-phosphate ⇌ D-glucose-6-phosphate in the cytosol. Phosphoglucomutase (EC 5.4.2.2, 5.4.2.5), encoded by cjk:jk0468 or scou:SCORR_v1c07590.
- D-glucose-6-phosphate ⇌ beta-D-Glucose 6-phosphate in the cytosol. Glucose-6-Phosphate Isomerase (EC 5.1.3.15, 5.3.1.9), encoded by splb:SFPGR_17730 or cjk:jk0449.
- ATP + beta-D-Glucose ⇌ ADP + H+ + beta-D-Glucose 6-phosphate in the cytosol. Glucokinase (EC 2.7.1.1, 2.7.1.2), encoded by cjk:jk0728.
- beta-D-Glucose 6-phosphate ⇌ D-fructose-6-phosphate in the cytosol. Glucose-6-Phosphate Isomerase (EC 5.3.1.9), encoded by cjk:jk0449.
- 3-Phosphoglycerate ⇌ 2-Phospho-D-glycerate in the cytosol. 2-Phospho-D-glycerate 2,3-phosphomutase (EC 5.4.2.1, 5.4.2.11, 5.4.2.12), encoded by cjk:jk1912.
- 2-Phospho-D-glycerate ⇌ H2O + Phosphoenolpyruvate in the cytosol. 14-3-2-protein (EC 4.2.1.11), encoded by cjk:jk1483.
- Oxaloacetate + GTP ⇌ CO2 + GDP + Phosphoenolpyruvate in the cytosol. Gtp:Oxaloacetate Carboxy-Lyase (Adding Gtp;Phosphoenolpyruvate-Forming) (EC 4.1.1.32), encoded by cjk:jk0151.
- ADP + Phosphoenolpyruvate + H+ ⇌ ATP + Pyruvate in the cytosol. ATP:pyruvate 2-O-phosphotransferase (EC 2.7.1.40), encoded by cjk:jk0801 or cjk:jk0772.
- Pyruvate + TPP + H+ → CO2 + 2-Hydroxyethyl-ThPP in the cytosol. pyruvate dehydrogenase E1 component alpha subunit (EC 1.2.4.1, 2.2.1.6, 4.1.1.1), encoded by cjk:jk1299 or cjk:jk0661 or cjk:jk1300.
- Lipoamide + 2-Hydroxyethyl-ThPP ⇌ TPP + S-Acetyldihydrolipoamide in the cytosol. 2-(alpha-Hydroxyethyl)thiamine diphosphate:lipoamide (EC 1.2.4.1), encoded by cjk:jk0661.
- NAD + L-Lactate ⇌ NADH + Pyruvate + H+ in the cytosol. (S)-Lactate:NAD+ oxidoreductase (EC 1.1.1.27), encoded by cjk:jk0113.
- ITP + Oxaloacetate → IDP + CO2 + Phosphoenolpyruvate in the cytosol. Itp:Oxaloacetate Carboxy-Lyase (Adding Itp; Phosphoenolpyruvate-Forming) (EC 4.1.1.32), encoded by cjk:jk0151.
- Dihydrolipoamide-E + NAD ⇌ Enzyme N6-(lipoyl)lysine + NADH + H+ in the cytosol. Enzyme N6-(Dihydrolipoyl)Lysine:Nad+ Oxidoreductase; Dihydrolipoyl Dehydrogenase (EC 1.8.1.4), encoded by kos:KORDIASMS9_03088 or lil:LA_2115 or cjk:jk1936.
- H2O + Glucose-1-phosphate → Phosphate + ALPHA-D-GLUCOSE in the cytosol. Alpha-D-Glucose-1-Phosphate Phosphohydrolase (EC 3.1.3.10), encoded by sro:Sros_1436.
- D-Glucose ⇌ beta-D-Glucose in the cytosol. Aldose 1-epimerase (EC 5.1.3.3), encoded by cjk:jk0287.